Acyl-CoA hydrolysis in Homo sapiens
Subsystem of model_modified (SysBioChalmers/EnzymeConstrained_humanModels), a genome-scale metabolic model of Homo sapiens. It holds 61 reactions and 5 genes.

- H2O + propanoyl-CoA => CoA + propanoate in the cytosol. HMR_0154 (EC 3.1.2.2), encoded by ACOT7 or ACOT2 or ACOT9 or ACOT1.
- H2O + lauroyl-CoA => CoA + lauric acid in the cytosol. HMR_0189 (EC 3.1.2.2), encoded by ACOT7 or ACOT2 or ACOT1.
- H2O + tridecanoyl-CoA => CoA + tridecylic acid in the cytosol. Palmitoyl Coenzyme A Hydrolase (EC 3.1.2.2), encoded by ACOT7 or ACOT2 or ACOT1.
- H2O + myristoyl-CoA => CoA + myristic acid in the cytosol. HMR_0197 (EC 3.1.2.2), encoded by ACOT7 or ACOT2 or ACOT1.
- (9E)-tetradecenoyl-CoA + H2O => (9E)-tetradecenoic acid + CoA in the cytosol. Palmitoyl Coenzyme A Hydrolase (EC 3.1.2.2), encoded by ACOT7 or ACOT2 or ACOT1.
- (7Z)-tetradecenoyl-CoA + H2O => (7Z)-tetradecenoic acid + CoA in the cytosol. Palmitoyl Coenzyme A Hydrolase (EC 3.1.2.2), encoded by ACOT7 or ACOT2 or ACOT1.
- 5-tetradecenoyl-CoA + H2O => CoA + physeteric acid in the cytosol. Palmitoyl Coenzyme A Hydrolase (EC 3.1.2.2), encoded by ACOT7 or ACOT2 or ACOT1.
- H2O + pentadecanoyl-CoA => CoA + pentadecylic acid in the cytosol. Palmitoyl Coenzyme A Hydrolase (EC 3.1.2.2), encoded by ACOT7 or ACOT2 or ACOT1.
- H2O + palmitoyl-CoA => CoA + palmitate in the cytosol. HMR_0223 (EC 3.1.2.2), encoded by ACOT7 or ACOT2 or ACOT1.
- H2O + palmitoleoyl-CoA => CoA + palmitolate in the cytosol. HMR_0230 (EC 3.1.2.2), encoded by ACOT7 or ACOT2 or ACOT1.
- 7-hexadecenoyl-CoA + H2O => 7-palmitoleic acid + CoA in the cytosol. Palmitoyl Coenzyme A Hydrolase (EC 3.1.2.2), encoded by ACOT7 or ACOT2 or ACOT1.
- H2O + heptadecanoyl-CoA => CoA + margaric acid in the cytosol. Palmitoyl Coenzyme A Hydrolase (EC 3.1.2.2), encoded by ACOT7 or ACOT2 or ACOT1.
- (10Z)-heptadecenoyl-CoA + H2O => (10Z)-heptadecenoic acid + CoA in the cytosol. Palmitoyl Coenzyme A Hydrolase (EC 3.1.2.2), encoded by ACOT7 or ACOT2 or ACOT1.
- 9-heptadecenoyl-CoA + H2O => 9-heptadecylenic acid + CoA in the cytosol. Palmitoyl Coenzyme A Hydrolase (EC 3.1.2.2), encoded by ACOT7 or ACOT2 or ACOT1.
- H2O + stearoyl-CoA => CoA + stearate in the cytosol. HMR_0250 (EC 3.1.2.2), encoded by ACOT7 or ACOT2 or ACOT1.
- (13Z)-octadecenoyl-CoA + H2O => (13Z)-octadecenoic acid + CoA in the cytosol. Palmitoyl Coenzyme A Hydrolase (EC 3.1.2.2), encoded by ACOT7 or ACOT2 or ACOT1.
- cis-vaccenoyl-CoA + H2O => cis-vaccenic acid + CoA in the cytosol. Palmitoyl Coenzyme A Hydrolase (EC 3.1.2.2), encoded by ACOT7 or ACOT2 or ACOT1.
- H2O + oleoyl-CoA => CoA + oleate in the cytosol. HMR_0264 (EC 3.1.2.2), encoded by ACOT7 or ACOT2 or ACOT1.
- (9E)-octadecenoyl-CoA + H2O => CoA + elaidate in the cytosol. Palmitoyl Coenzyme A Hydrolase (EC 3.1.2.2), encoded by ACOT7 or ACOT2 or ACOT1.
- (7Z)-octadecenoyl-CoA + H2O => (7Z)-octadecenoic acid + CoA in the cytosol. Palmitoyl Coenzyme A Hydrolase (EC 3.1.2.2), encoded by ACOT7 or ACOT2 or ACOT1.
- (6Z,9Z)-octadecadienoyl-CoA + H2O => (6Z,9Z)-octadecadienoic acid + CoA in the cytosol. Palmitoyl Coenzyme A Hydrolase (EC 3.1.2.2), encoded by ACOT7 or ACOT2 or ACOT1.
- H2O + nonadecanoyl-CoA => CoA + nonadecylic acid in the cytosol. Palmitoyl Coenzyme A Hydrolase (EC 3.1.2.2), encoded by ACOT7 or ACOT2 or ACOT1.
- eicosanoyl-CoA + H2O => CoA + eicosanoate in the cytosol. HMR_0284 (EC 3.1.2.2), encoded by ACOT7 or ACOT2 or ACOT1.
- (13Z)-eicosenoyl-CoA + H2O => (13Z)-eicosenoic acid + CoA in the cytosol. Palmitoyl Coenzyme A Hydrolase (EC 3.1.2.2), encoded by ACOT7 or ACOT2 or ACOT1.
- (11Z)-eicosenoyl-CoA + H2O => cis-gondoic acid + CoA in the cytosol. HMR_0294 (EC 3.1.2.2), encoded by ACOT7 or ACOT2 or ACOT1.
- 9-eicosenoyl-CoA + H2O => 9-eicosenoic acid + CoA in the cytosol. Palmitoyl Coenzyme A Hydrolase (EC 3.1.2.2), encoded by ACOT7 or ACOT2 or ACOT1.
- (8Z,11Z)-eicosadienoyl-CoA + H2O => 8,11-eicosadienoic acid + CoA in the cytosol. Palmitoyl Coenzyme A Hydrolase (EC 3.1.2.2), encoded by ACOT7 or ACOT2 or ACOT1.
- (5Z,8Z,11Z)-eicosatrienoyl-CoA + H2O => CoA + mead acid in the cytosol. Palmitoyl Coenzyme A Hydrolase (EC 3.1.2.2), encoded by ACOT7 or ACOT2 or ACOT1.
- H2O + heneicosanoyl-CoA => CoA + henicosanoic acid in the cytosol. Palmitoyl Coenzyme A Hydrolase (EC 3.1.2.2), encoded by ACOT7 or ACOT2 or ACOT1.
- docosanoyl-CoA + H2O => behenic acid + CoA in the cytosol. HMR_0314 (EC 3.1.2.2), encoded by ACOT7 or ACOT2 or ACOT1.
- (13Z)-docosenoyl-CoA + H2O => cis-erucic acid + CoA in the cytosol. HMR_0320 (EC 3.1.2.2), encoded by ACOT7 or ACOT2 or ACOT1.
- (11Z)-docosenoyl-CoA + H2O => cis-cetoleic acid + CoA in the cytosol. Palmitoyl Coenzyme A Hydrolase (EC 3.1.2.2), encoded by ACOT7 or ACOT2 or ACOT1.
- H2O + tricosanoyl-CoA => CoA + tricosanoic acid in the cytosol. Palmitoyl Coenzyme A Hydrolase (EC 3.1.2.2), encoded by ACOT7 or ACOT2 or ACOT1.
- H2O + tetracosanoyl-CoA => CoA + lignocerate in the cytosol. HMR_0332 (EC 3.1.2.2), encoded by ACOT7 or ACOT2 or ACOT1.
- (15Z)-tetracosenoyl-CoA + H2O => CoA + nervonic acid in the cytosol. HMR_0338 (EC 3.1.2.2), encoded by ACOT7 or ACOT2 or ACOT1.
- H2O + hexacosanoyl-CoA => cerotic acid + CoA in the cytosol. HMR_0342 (EC 3.1.2.2), encoded by ACOT7 or ACOT2 or ACOT1.
- H2O + hexacosenoyl-CoA => CoA + ximenic acid in the cytosol. Palmitoyl Coenzyme A Hydrolase (EC 3.1.2.2), encoded by ACOT7 or ACOT2 or ACOT1.
- H2O + linolenoyl-CoA => CoA + linolenate in the cytosol. HMR_0350 (EC 3.1.2.2), encoded by ACOT7 or ACOT2 or ACOT1.
- (6Z,9Z,12Z,15Z)-octadecatetraenoyl-CoA + H2O => CoA + stearidonic acid in the cytosol. Palmitoyl Coenzyme A Hydrolase (EC 3.1.2.2), encoded by ACOT7 or ACOT2 or ACOT1.
- (8Z,11Z,14Z,17Z)-eicosatetraenoyl-CoA + H2O => CoA + omega-3-arachidonic acid in the cytosol. Palmitoyl Coenzyme A Hydrolase (EC 3.1.2.2), encoded by ACOT7 or ACOT2 or ACOT1.
- (5Z,8Z,11Z,14Z,17Z)-eicosapentaenoyl-CoA + H2O => CoA + EPA in the cytosol. Palmitoyl Coenzyme A Hydrolase (EC 3.1.2.2), encoded by ACOT7 or ACOT2 or ACOT1.
- (7Z,10Z,13Z,16Z,19Z)-docosapentaenoyl-CoA + H2O => CoA + DPA in the cytosol. Palmitoyl Coenzyme A Hydrolase (EC 3.1.2.2), encoded by ACOT7 or ACOT2 or ACOT1.
- (9Z,12Z,15Z,18Z,21Z)-tetracosapentaenoyl-CoA + H2O => (9Z,12Z,15Z,18Z,21Z)-TPA + CoA in the cytosol. Palmitoyl Coenzyme A Hydrolase (EC 3.1.2.2), encoded by ACOT7 or ACOT2 or ACOT1.
- (6Z,9Z,12Z,15Z,18Z,21Z)-tetracosahexaenoyl-CoA + H2O => (6Z,9Z,12Z,15Z,18Z,21Z)-THA + CoA in the cytosol. Palmitoyl Coenzyme A Hydrolase (EC 3.1.2.2), encoded by ACOT7 or ACOT2 or ACOT1.
- (4Z,7Z,10Z,13Z,16Z,19Z)-docosahexaenoyl-CoA + H2O => CoA + DHA in the cytosol. Palmitoyl Coenzyme A Hydrolase (EC 3.1.2.2), encoded by ACOT7 or ACOT2 or ACOT1.
- (11Z,14Z,17Z)-eicosatrienoyl-CoA + H2O => (11Z,14Z,17Z)-eicosatrienoic acid + CoA in the cytosol. Palmitoyl Coenzyme A Hydrolase (EC 3.1.2.2), encoded by ACOT7 or ACOT2 or ACOT1.
- 13,16,19-docosatrienoyl-CoA + H2O => 13,16,19-docosatrienoic acid + CoA in the cytosol. Palmitoyl Coenzyme A Hydrolase (EC 3.1.2.2), encoded by ACOT7 or ACOT2 or ACOT1.
- 10,13,16,19-docosatetraenoyl-CoA + H2O => 10,13,16,19-docosatetraenoic acid + CoA in the cytosol. Palmitoyl Coenzyme A Hydrolase (EC 3.1.2.2), encoded by ACOT7 or ACOT2 or ACOT1.
- 12,15,18,21-tetracosatetraenoyl-CoA + H2O => 12,15,18,21-tetracosatetraenoic acid + CoA in the cytosol. Palmitoyl Coenzyme A Hydrolase (EC 3.1.2.2), encoded by ACOT7 or ACOT2 or ACOT1.
- H2O + linoleoyl-CoA => CoA + linoleate in the cytosol. HMR_0398 (EC 3.1.2.2), encoded by ACOT7 or ACOT2 or ACOT1.
- gamma-linolenoyl-CoA + H2O => CoA + gamma-linolenate in the cytosol. HMR_0402 (EC 3.1.2.2), encoded by ACOT7 or ACOT2 or ACOT1.
- dihomo-gamma-linolenoyl-CoA + H2O => CoA + dihomo-gamma-linolenate in the cytosol. Palmitoyl Coenzyme A Hydrolase (EC 3.1.2.2), encoded by ACOT7 or ACOT2 or ACOT1.
- arachidonyl-CoA + H2O => arachidonate + CoA in the cytosol. Palmitoyl Coenzyme A Hydrolase (EC 3.1.2.2), encoded by ACOT7 or ACOT2 or ACOT1.
- (7Z,10Z,13Z,16Z)-docosatetraenoyl-CoA + H2O => adrenic acid + CoA in the cytosol. Palmitoyl Coenzyme A Hydrolase (EC 3.1.2.2), encoded by ACOT7 or ACOT2 or ACOT1.
- (9Z,12Z,15Z,18Z)-tetracosatetraenoyl-CoA + H2O => (9Z,12Z,15Z,18Z)-TTA + CoA in the cytosol. Palmitoyl Coenzyme A Hydrolase (EC 3.1.2.2), encoded by ACOT7 or ACOT2 or ACOT1.
- (6Z,9Z,12Z,15Z,18Z)-tetracosapentaenoyl-CoA + H2O => (6Z,9Z,12Z,15Z,18Z)-TPA + CoA in the cytosol. Palmitoyl Coenzyme A Hydrolase (EC 3.1.2.2), encoded by ACOT7 or ACOT2 or ACOT1.
- (4Z,7Z,10Z,13Z,16Z)-docosapentaenoyl-CoA + H2O => (4Z,7Z,10Z,13Z,16Z)-DPA + CoA in the cytosol. Palmitoyl Coenzyme A Hydrolase (EC 3.1.2.2), encoded by ACOT7 or ACOT2 or ACOT1.
- (11Z,14Z)-eicosadienoyl-CoA + H2O => (11Z,14Z)-eicosadienoic acid + CoA in the cytosol. Palmitoyl Coenzyme A Hydrolase (EC 3.1.2.2), encoded by ACOT7 or ACOT2 or ACOT1.
- (13Z,16Z)-docosadienoyl-CoA + H2O => (13Z,16Z)-docosadienoic acid + CoA in the cytosol. Palmitoyl Coenzyme A Hydrolase (EC 3.1.2.2), encoded by ACOT7 or ACOT2 or ACOT1.
- 10,13,16-docosatrienoyl-CoA + H2O => 10,13,16-docosatriynoic acid + CoA in the cytosol. Palmitoyl Coenzyme A Hydrolase (EC 3.1.2.2), encoded by ACOT7 or ACOT2 or ACOT1.
- acetyl-CoA + H2O => acetate + CoA in the peroxisome. Choloyl Coenzyme A Hydrolase (EC 3.1.2.27), encoded by ACOT8.